One subsystem of KBase model GCF_001558255.1, a genome-scale metabolic model of Grimontia hollisae: 12 reactions and 11 genes.
The model file names no subsystems; reactions are grouped by the subsystem or pathway that their identifiers have in BiGG, VMH, KEGG or MetaCyc, so a group may be only a fragment of its pathway.

- NAD + Glycerate <-> NADH + H+ + Tartronate semialdehyde in the cytosol. (R)-Glycerate:NAD+ oxidoreductase (EC 1.1.1.60), encoded by AL542_RS00870.
- NADP + Glycerate <-> NADPH + H+ + Tartronate semialdehyde in the cytosol. (R)-Glycerate:NADP+ oxidoreductase (EC 1.1.1.60), encoded by AL542_RS00870.
- Isocitrate <-> Succinate + Glyoxalate in the cytosol. isocitrate glyoxylate-lyase (succinate-forming) (EC 4.1.3.1), encoded by AL542_RS12965.
- NADP + Glycolate <-> NADPH + Glyoxalate + H+ in the cytosol. Glycolate:NADP+ oxidoreductase (EC 1.1.1.26, 1.1.1.79), encoded by msrA.
- NAD + Glycolate <-> NADH + Glyoxalate + H+ in the cytosol. Glycolate:NAD+ oxidoreductase (EC 1.1.1.26, 1.1.1.29, 1.1.99.14), encoded by msrA.
- 4-Hydroxy-2-oxoglutarate <-> Pyruvate + Glyoxalate in the cytosol. 4-hydroxy-2-oxoglutarate glyoxylate-lyase (pyruvate-forming) (EC 4.1.3.16, 4.1.3.42), encoded by AL542_RS08800.
- NADP + (R)-3-Hydroxybutanoyl-CoA <-> NADPH + H+ + Acetoacetyl-CoA in the cytosol. (R)-3-Hydroxybutanoyl-CoA:NADP+ oxidoreductase (EC 1.1.1.36), encoded by AL542_RS06215.
- 2 H2O2 -> 2 H2O + O2 in the cytosol. hydrogen-peroxide:hydrogen-peroxide oxidoreductase (EC 1.11.1.21, 1.11.1.6), encoded by AL542_RS02865 and AL542_RS02315.
- H2O + 10-Formyltetrahydrofolate -> Formate + H+ + Tetrahydrofolate in the cytosol. 10-Formyltetrahydrofolate amidohydrolase (EC 3.5.1.10), encoded by mobA.
- NAD + Formate -> NADH + CO2 in the cytosol. Formate:NAD+ oxidoreductase (EC 1.17.1.9, 1.2.1.2), encoded by AL542_RS03040 and hisA.
- H2O + 2-Phosphoglycolate -> Phosphate + Glycolate in the cytosol. 2-Phosphoglycolate phosphohydrolase (EC 3.1.3.18), encoded by kefB.
- H2O + NAD + Glycolaldehyde -> NADH + 2 H+ + Glycolate in the cytosol. glycolaldehyde:NAD+ oxidoreductase (EC 1.2.1.21), no gene assigned.

Subsystem: Glyoxylate and dicarboxylate metabolism